Pathway: Lysine biosynthesis - Plantactinospora sp. BC1
KEGG pathway plab00300
Organism: Plantactinospora sp. BC1 (Prokaryotes > Bacteria > Actinomycetota > Plantactinospora)
Derived from the reference map by orthology, which does not show that the pathway is active here.
Class: Metabolism > Amino acid metabolism

Lysine biosynthesis, succinyl-DAP pathway, aspartate => lysine (module M00016, complete in this genome)
Step 1: L-Aspartate => 4-Phospho-L-aspartate. ATP + L-Aspartate <=> ADP + 4-Phospho-L-aspartate (R00480, EC 2.7.2.4). Catalysed by aspartate kinase: C6361_09835.
Step 2: 4-Phospho-L-aspartate => L-Aspartate 4-semialdehyde. L-Aspartate 4-semialdehyde + Orthophosphate + NADP+ <=> 4-Phospho-L-aspartate + NADPH + H+ (R02291, EC 1.2.1.11). Catalysed by aspartate-semialdehyde dehydrogenase: C6361_09840, C6361_30980.
Step 3: L-Aspartate 4-semialdehyde => (2S,4S)-4-Hydroxy-2,3,4,5-tetrahydrodipicolinate. L-Aspartate 4-semialdehyde + Pyruvate <=> (2S,4S)-4-Hydroxy-2,3,4,5-tetrahydrodipicolinate + H2O (R10147, EC 4.3.3.7). Catalysed by 4-hydroxy-tetrahydrodipicolinate synthase: dapA (C6361_15740), C6361_24815.
Step 4: (2S,4S)-4-Hydroxy-2,3,4,5-tetrahydrodipicolinate => 2,3,4,5-Tetrahydrodipicolinate. 2,3,4,5-Tetrahydrodipicolinate + NAD+ + H2O <=> (2S,4S)-4-Hydroxy-2,3,4,5-tetrahydrodipicolinate + NADH + H+ (R04198, EC 1.17.1.8). Catalysed by 4-hydroxy-tetrahydrodipicolinate reductase: C6361_15830. Alternatively: 2,3,4,5-Tetrahydrodipicolinate + NADP+ + H2O <=> (2S,4S)-4-Hydroxy-2,3,4,5-tetrahydrodipicolinate + NADPH + H+ (R04199, EC 1.17.1.8). Catalysed by 4-hydroxy-tetrahydrodipicolinate reductase: C6361_15830.
Step 5: 2,3,4,5-Tetrahydrodipicolinate => N-Succinyl-2-L-amino-6-oxoheptanedioate. Succinyl-CoA + 2,3,4,5-Tetrahydrodipicolinate + H2O <=> CoA + N-Succinyl-2-L-amino-6-oxoheptanedioate (R04365, EC 2.3.1.117). Catalysed by 2,3,4,5-tetrahydropyridine-2,6-dicarboxylate N-succinyltransferase: dapD (C6361_36135).
Step 6: N-Succinyl-2-L-amino-6-oxoheptanedioate <=> N-Succinyl-LL-2,6-diaminoheptanedioate. N-Succinyl-LL-2,6-diaminoheptanedioate + 2-Oxoglutarate <=> N-Succinyl-2-L-amino-6-oxoheptanedioate + L-Glutamate (R04475, EC 2.6.1.17). Catalysed by acetylornithine/N-succinyldiaminopimelate aminotransferase: C6361_22815; N-succinyldiaminopimelate aminotransferase: C6361_32865.
Step 7: N-Succinyl-LL-2,6-diaminoheptanedioate => LL-2,6-Diaminoheptanedioate. N-Succinyl-LL-2,6-diaminoheptanedioate + H2O <=> Succinate + LL-2,6-Diaminoheptanedioate (R02734, EC 3.5.1.18). Catalysed by succinyl-diaminopimelate desuccinylase: C6361_07605, C6361_36140.
Step 8: LL-2,6-Diaminoheptanedioate <=> meso-2,6-Diaminoheptanedioate (R02735, EC 5.1.1.7). Catalysed by diaminopimelate epimerase: C6361_15425.
Step 9: meso-2,6-Diaminoheptanedioate => L-Lysine. meso-2,6-Diaminoheptanedioate <=> L-Lysine + CO2 (R00451, EC 4.1.1.20). Catalysed by diaminopimelate decarboxylase: C6361_01455, C6361_01865, C6361_14000, lysA (C6361_20500), lysA (C6361_24125).

Further reactions
2-Oxoadipate <=> L-2-Aminoadipate. L-2-Aminoadipate + 2-Oxoglutarate <=> 2-Oxoadipate + L-Glutamate (R01939, EC 2.6.1.39). Catalysed by 2-aminoadipate transaminase: C6361_04705, C6361_16920, C6361_17700.
meso-2,6-Diaminoheptanedioate => UDP-N-acetylmuramoyl-L-alanyl-gamma-D-glutamyl-meso-2,6-diaminopimelate. ATP + UDP-N-acetylmuramoyl-L-alanyl-D-glutamate + meso-2,6-Diaminoheptanedioate <=> ADP + Orthophosphate + UDP-N-acetylmuramoyl-L-alanyl-gamma-D-glutamyl-meso-2,6-diaminopimelate (R02788, EC 6.3.2.13). Catalysed by UDP-N-acetylmuramoyl-L-alanyl-D-glutamate--2,6-diaminopimelate ligase: C6361_28255.
UDP-N-acetylmuramoyl-L-alanyl-gamma-D-glutamyl-meso-2,6-diaminopimelate => UDP-N-acetylmuramoyl-L-alanyl-D-glutamyl-6-carboxy-L-lysyl-D-alanyl-D-alanine. ATP + UDP-N-acetylmuramoyl-L-alanyl-gamma-D-glutamyl-meso-2,6-diaminopimelate + D-Alanyl-D-alanine <=> ADP + Orthophosphate + UDP-N-acetylmuramoyl-L-alanyl-D-glutamyl-6-carboxy-L-lysyl-D-alanyl-D-alanine (R04617, EC 6.3.2.10). Catalysed by UDP-N-acetylmuramoyl-tripeptide--D-alanyl-D-alanine ligase: C6361_28250.
L-Homoserine <=> L-Aspartate 4-semialdehyde. L-Homoserine + NAD+ <=> L-Aspartate 4-semialdehyde + NADH + H+ (R01773, EC 1.1.1.3). Catalysed by homoserine dehydrogenase: C6361_20505.
L-Homoserine <=> L-Aspartate 4-semialdehyde. L-Homoserine + NADP+ <=> L-Aspartate 4-semialdehyde + NADPH + H+ (R01775, EC 1.1.1.3). Catalysed by homoserine dehydrogenase: C6361_20505.

Modules complete in this genome
Lysine biosynthesis, succinyl-DAP pathway, aspartate => lysine (M00016)
